Path2Models BMID000000141717: Ubiquinone and other terpenoid-quinone biosynthesis
Organism: Flavobacterium branchiophilum (strain FL-15)
17 reactions and 19 genes.
The model assigns no subsystems; reactions are grouped by the KEGG pathway of their KEGG reaction, so a group may be only a fragment of its pathway. Arrows are two-way because the pipeline did not curate directions.

1. 4-(2-carboxyphenyl)-4-oxobutanoyl-CoA dehydratase (cyclizing), EC 4.1.3.36
   H2O + 1,4-dihydroxy-2-naphthoyl-CoA(4-) <=> H(+) + 4-(2'-carboxyphenyl)-4-oxobutyryl-CoA  (intracellular)
   Genes: FBFL15_0940 or MetaCyc_GHGD_940_MONOMER

2. O-Succinylbenzoate:CoA ligase (AMP-forming), EC 6.2.1.26
   diphosphate(3-) + AMP + 4-(2'-carboxyphenyl)-4-oxobutyryl-CoA <=> CoA + 2-succinatobenzoate + ATP  (intracellular)
   Genes: FBFL15_0959 or MetaCyc_GHGD_959_MONOMER

3. (1R,6R)-6-hydroxy-2-succinylcyclohexa-2,4-diene-1-carboxylate hydrolyase (2-succinylbenzoate-forming), EC 4.2.1.113
   2-succinatobenzoate + H2O <=> (1R,6R)-2-(3-carboxylatopropanoyl)-6-hydroxycyclohexa-2,4-diene-1-carboxylate  (intracellular)
   Genes: MetaCyc_GHGD_937_MONOMER

4. 2-succinyl-6-hydroxy-2,4-cyclohexadiene-1-carboxylate synthase, EC 4.2.99.20
   (1R,6R)-2-(3-carboxylatopropanoyl)-6-hydroxycyclohexa-2,4-diene-1-carboxylate + pyruvate <=> 2-succinyl-5-enolpyruvyl-6-hydroxy-3-cyclohexene-1-carboxylate  (intracellular)

5. 2-succinyl-5-enolpyruvyl-6-hydroxy-3-cyclohexene-1-carboxylate synthase, EC 2.2.1.9
   H(+) + 2-oxoglutarate + isochorismate(2-) <=> CO(2) + 2-succinyl-5-enolpyruvyl-6-hydroxy-3-cyclohexene-1-carboxylate  (intracellular)
   Genes: FBFL15_1028 or MetaCyc_GHGD_1028_MONOMER

6. 4-Hydroxyphenylpyruvate:oxygen oxidoreductase (hydroxylating,decarboxylating), EC 1.13.11.27
   CO(2) + homogentisate <=> 3-(4-hydroxyphenyl)pyruvate + dioxygen  (intracellular)
   Genes: FBFL15_0210 or MetaCyc_GHGD_210_MONOMER

7. L-tyrosine:2-oxoglutarate aminotransferase, EC 2.6.1.1, 2.6.1.5, 2.6.1.57, 2.6.1.9
   2-oxoglutarate + L-tyrosine zwitterion <=> 3-(4-hydroxyphenyl)pyruvate + L-glutamate  (intracellular)
   Genes: FBFL15_0639 or FBFL15_1891 or FBFL15_1651

8. all-trans-polyprenyl diphosphate:1,4-dihydroxy-2-naphthoate polyprenyltransferase, EC 2.5.1.74
   1,4-dihydroxy-2-naphthoate + all-trans-Octaprenyl diphosphate <=> diphosphate(3-) + CO(2) + 2-Demethylmenaquinone  (intracellular)
   Genes: FBFL15_0939

9. S-adenosyl-L-methione:demethylmenaquinone methyltransferase, EC 2.1.1.163
   H(+) + S-adenosyl-L-homocysteine + Menaquinone <=> S-adenosyl-L-methionine + 2-Demethylmenaquinone  (intracellular)
   Genes: FBFL15_0361

10. R06859, EC 2.1.1.163
   H(+) + Phylloquinone + S-adenosyl-L-homocysteine <=> S-adenosyl-L-methionine + demethylphylloquinone  (intracellular)
   Genes: FBFL15_0361

11. R06858, EC 2.5.1.-
   1,4-dihydroxy-2-naphthoate + Phytyl diphosphate <=> diphosphate(3-) + CO(2) + demethylphylloquinone  (intracellular)
   Genes: FBFL15_0939

12. Polyisopentenylpyrolinate:4-hydroxybenzoate nonaprenyltransferase, EC 2.5.1.-, 2.5.1.39
   H(+) + diphosphate(3-) + 4-Hydroxy-3-polyprenylbenzoate <=> 4-hydroxybenzoate + all-trans-Polyprenyl diphosphate  (intracellular)
   Genes: FBFL15_1688 or FBFL15_2224

13. all-trans-octaprenyl-diphosphate:4-hydroxybenzoate 3-octaprenyltransferase, EC 2.5.1.-, 2.5.1.39
   4-hydroxybenzoate + all-trans-Octaprenyl diphosphate <=> diphosphate(3-) + 4-hydroxy-3-octaprenylbenzoate  (intracellular)
   Genes: FBFL15_1688 or FBFL15_2224

14. R08774, EC 2.1.1.201
   S-adenosyl-L-homocysteine + 2-Polyprenyl-3-methyl-6-methoxy-1,4-benzoquinone <=> S-adenosyl-L-methionine + 2-Polyprenyl-6-methoxy-1,4-benzoquinone  (intracellular)
   Genes: FBFL15_0361

15. methyltransferase, EC 2.1.1.163, 2.1.1.201
   H(+) + S-adenosyl-L-homocysteine + 2-Octaprenyl-3-methyl-6-methoxy-1,4-benzoquinone <=> S-adenosyl-L-methionine + 6-methoxy-2-octaprenyl-1,4-benzoquinone  (intracellular)
   Genes: FBFL15_0361

16. chorismate hydroxymutase, EC 5.4.4.2, 5.4.99.6
   chorismate(2-) <=> isochorismate(2-)  (intracellular)
   Genes: FBFL15_1176 or MetaCyc_GHGD_1176_MONOMER

17. 1,4-dihydroxy-2-naphthoyl-CoA hydrolase, EC 3.1.2.28
   H2O + 1,4-dihydroxy-2-naphthoyl-CoA(4-) <=> H(+) + CoA + 1,4-dihydroxy-2-naphthoate  (intracellular)
   Genes: MetaCyc_GHGD_507_MONOMER

Genes: FBFL15_0940, MetaCyc_GHGD_940_MONOMER, FBFL15_0959, MetaCyc_GHGD_959_MONOMER, FBFL15_1028, MetaCyc_GHGD_1028_MONOMER, FBFL15_1176, MetaCyc_GHGD_1176_MONOMER, FBFL15_0210, MetaCyc_GHGD_210_MONOMER, FBFL15_1688, FBFL15_2224, FBFL15_0361, FBFL15_0939, FBFL15_0639, FBFL15_1891, FBFL15_1651, MetaCyc_GHGD_937_MONOMER, MetaCyc_GHGD_507_MONOMER